# beta-Alanine metabolism - Dehalococcoides mccartyi CG4
KEGG pathway dmy00410
Organism: Dehalococcoides mccartyi CG4 (Prokaryotes > Bacteria > Chloroflexota > Dehalococcoides)
Derived from the reference map by orthology, which does not show that the pathway is active here.
Class: Metabolism > Metabolism of other amino acids

Reactions:
- beta-Alanine => Pantothenate. ATP + (R)-Pantoate + beta-Alanine <=> AMP + Diphosphate + Pantothenate (R02473, EC 6.3.2.1). Catalysed by pantoate--beta-alanine ligase: X793_03485.
- L-Aspartate => beta-Alanine. L-Aspartate <=> beta-Alanine + CO2 (R00489, EC 4.1.1.11). Catalysed by aspartate 1-decarboxylase: X793_03475.
